A KEGG organism pathway
Organism: Rhodococcus sp. WMMA185 (Prokaryotes > Bacteria > Actinomycetota > Rhodococcus)
Derived from the reference map by orthology, which does not show that the pathway is active here.

## Genes
- BFN03_17280: D-alanyl-D-alanine dipeptidase [K08641; EC 3.4.13.22]
- BFN03_05445: D-alanine--D-alanine ligase A [K01921; EC 6.3.2.4]
- BFN03_03710: alanine racemase [K01775; EC 5.1.1.1]
- BFN03_09525: UDP-N-acetylmuramoyl-tripeptide--D-alanyl-D-alanine ligase [K01929; EC 6.3.2.10]
- BFN03_09520: phospho-N-acetylmuramoyl-pentapeptide-transferase [K01000; EC 2.7.8.13]
- BFN03_09505: undecaprenyldiphospho-muramoylpentapeptide beta-N-acetylglucosaminyltransferase [K02563; EC 2.4.1.227]

The pathway described above: Vancomycin resistance - Rhodococcus sp. WMMA185
KEGG pathway rhw01502
Class: Human Diseases > Drug resistance: antimicrobial

Vancomycin (VCM) is a glycopeptide antibiotic agent that inhibits the synthesis of peptidolgycan in the production of bacterial cell walls. It is active in most Gram-positive bacteria and acts by binding to the D-Ala-D-Ala C-terminus of pentapeptide, thus blocking the addition of subunits to the peptidoglycan backbone. The resistance to VCM was first described among enterococci in the late 1980s in Europe. Subsequently, vancomycin-resistant enteococci (VRE) have been observed in many countries. The genes encoding resistance are carried on plasmids that can tranfer themselves from cell to cell and on tranponsons that can jump from plamids to the chromosome. Up to now, at least six resistance operon types are characterized, namely VanA, VanB, VanC, VanD, VanE and VanG. The VanA and VanB operons are detected on plasmids or in the chromosome, whereas the rest are found in the chromosome. In addition, Streptomyces, which is non-pathogenic, non-glycopeptide-producing actinomycete, also shows high-level resistance to VCM. In Streptomyces, novel genes (vanK and vanJ) are characterized with no counterparts found in the resistance clusters of pathogenic bacteria. The expression of vancomycin resistance pathway is induced by the VanS-VanR two component system, and D-Ala-D-Lac or D-Ala-D-Ser dipsipeptides are formed in place of D-Ala-D-Ala dipeptide. Thus, VCM cannot bind to pentadepsipeptide[D-Lac] or pentadepsipeptide[D-Ser]. The D-Ala-D-Lac variation shows high levels of resistance to VCM, especially in VanA type, wheras the D-Ala-D-Ser variation shows low levels of resistance. The modified pepidoglycan can interact with cross-linking enzymes (PBPs), thus cell wall is successfully formed.
